Organism: Saccharomyces cerevisiae
Category: Metabolite Pathway / Metabolic

Summary
The biosynthesis of cardiolipin (CL) begins in the endoplasmic reticulum. Glycerone phosphate interacts with an NADPH resulting in the release of NADP and glycerol 3-phosphate. Glycerol 3-phosphate reacts with glycerol-3-phosphate O-acyltransferase resulting in the release of 1-acyl-sn-glycerol 3-phosphate (lysophosphatidic acid or LysoPA). The resulting compound reacts with an acyl-CoA via lysophosphatidate acyltransferase, resulting in the release of a phosphatidic acid (PA or 1,2-diacyl-sn-glycerol 3-phosphate). Phosphatidic acid is transported to the mitochondrial outer membrane. Once in, it gets transported into the mitochondrial inner membrane. The phosphatidic acid reacts with cytidine triphosphate through a phosphatidate cytidyltransferase resulting in the release of a CDP-diacylglycerol (CDP-DG). The resulting compound reacts with a glycerol 3-phosphate through a CDP-diacylglycerol-glycerol-3-phosphate 3-phosphatidyltransferase resulting in the release of cytidine monophosphate and phosphatidylglycerophosphate (PGP). PGP reacts with phosphatidylglycerophosphatase GEP4 resulting in the release of phosphatidylglycerol (PG). PG reacts with a CDP-DG through a cardiolipin synthase resulting in the release of CL and cytidine monophosphate. Cardiolipin remodelling begins with the removal of an acyl chain to form 1-monolysocardiolipin (1-MLCL) via the lipase Cld1p. This is followed by the enzyme Taz1p transferring an acyl chain from a phospholipid (e.g. phosphatidylcholine) to reform cardiolipin.

Proteins
Glycerol-3-phosphate O-acyltransferase 2 (GPT2, P36148); Glycerol-3-phosphate O-acyltransferase 1 (SCT1, P32784); acyl-CoA:lyso-phospholipid acyltransferase (ALE1, Q08548); Probable 1-acyl-sn-glycerol-3-phosphate acyltransferase (SLC1, P33333); Lipase 4 (TGL4, P36165); Lysophosphatidic acid:oleoyl-CoA acyltransferase 1 (LOA1, Q06508); Lipase 5 (TGL5, Q12043); CDP-diacylglycerol--glycerol-3-phosphate 3-phosphatidyltransferase (PGS1, P25578); Phosphatidate cytidylyltransferase, mitochondrial (TAM41, P53230); Phosphatidylglycerophosphatase GEP4, mitochondrial (GEP4, P38812); Protein UPS1, mitochondrial (UPS1, Q05776); Mitochondrial distribution and morphology protein 34 (MDM34, P53083); Phosphatidate cytidylyltransferase (CDS1, P38221); Mitochondrial distribution and morphology protein 35 (MDM35, O60200); Maintenance of mitochondrial morphology protein 1 (MMM1, P41800); Mitochondrial distribution and morphology protein 10 (MDM10, P18409); Mitochondrial distribution and morphology protein 12 (MDM12, Q92328); Cardiolipin synthase (CMP-forming) (CRD1, Q07560); lipase Cldp1 (CENPK1137D_3078, N1P9W4); transacylase Taz1p (CENPK1137D_1833, N1NWI7)

Metabolites
(2E)-Hexadecenoyl-CoA; 1-MLCL(0:0/16:0/16:0/16:0); 1-palmitoylglycerol 3-phosphate; 2-MLCL(16:0/16:0/16:0/0:0); CDP-DG(14:1(9Z)/16:1(11Z)); CDP-DG(18:1(9Z)/22:0); CL(14:1(9Z)/16:1(11Z)/18:1(9Z)/22:0); Coenzyme A; Cytidine monophosphate; Cytidine triphosphate; Glycerol 3-phosphate; Glycerone phosphate; Hydrogen Ion; NADP; NADPH; PA(14:1(9Z)/16:1(11Z)); PG(14:1(9Z)/16:1(11Z)); PGP(14:1(9Z)/16:1(11Z)); Palmityl-CoA; Phosphate; Pyrophosphate; Water

Reactions
1. Hydrogen Ion + Glycerone phosphate + NADPH => NADP + Glycerol 3-phosphate
2. (2E)-Hexadecenoyl-CoA + Glycerol 3-phosphate => Coenzyme A + 1-palmitoylglycerol 3-phosphate; catalyst: Glycerol-3-phosphate O-acyltransferase (GPT2, SCT1)
3. Palmityl-CoA + 1-palmitoylglycerol 3-phosphate => Coenzyme A + PA(14:1(9Z)/16:1(11Z)); catalyst: oleoyl-CoA: lysophosphatidate acyltransferase (LOA1, ALE1, TGL4, SLC1, TGL5)
4. Transport: PA(14:1(9Z)/16:1(11Z)) [Mitochondrial Outer Membrane] => PA(14:1(9Z)/16:1(11Z)) [Inner Membrane]; transporter: Ups1/Mdm35p heterodimer (UPS1, MDM35)
5. Transport: PA(14:1(9Z)/16:1(11Z)) [Endoplasmic Reticulum] => PA(14:1(9Z)/16:1(11Z)) [Mitochondrial Outer Membrane]; transporter: ERMES COMPLEX (MMM1, MDM12, MDM10, MDM34)
6. Cytidine triphosphate + Hydrogen Ion + PA(14:1(9Z)/16:1(11Z)) => Pyrophosphate + CDP-DG(14:1(9Z)/16:1(11Z)); catalyst: Phosphatidate cytidylyltransferase (CDS1, TAM41); EC 2.7.7.41
7. CDP-DG(14:1(9Z)/16:1(11Z)) + Glycerol 3-phosphate => Cytidine monophosphate + Hydrogen Ion + PGP(14:1(9Z)/16:1(11Z)); catalyst: CDP-diacylglycerol--glycerol-3-phosphate 3-phosphatidyltransferase (PGS1); EC 2.7.8.5
8. Water + PGP(14:1(9Z)/16:1(11Z)) => PG(14:1(9Z)/16:1(11Z)) + Phosphate; catalyst: Phosphatidylglycerophosphatase GEP4, mitochondrial (GEP4); EC 3.1.3.27
9. PG(14:1(9Z)/16:1(11Z)) + CDP-DG(18:1(9Z)/22:0) => Cytidine monophosphate + CL(14:1(9Z)/16:1(11Z)/18:1(9Z)/22:0) + Hydrogen Ion; catalyst: Cardiolipin synthase (CMP-forming) (CRD1); EC 2.7.8.41
10. CL(14:1(9Z)/16:1(11Z)/18:1(9Z)/22:0) => CL(14:1(9Z)/16:1(11Z)/18:1(9Z)/22:0) (the change is not specified)
11. CL(14:1(9Z)/16:1(11Z)/18:1(9Z)/22:0) => 1-MLCL(0:0/16:0/16:0/16:0); catalyst: lipase Cldp1 (CENPK1137D_3078)
12. 1-MLCL(0:0/16:0/16:0/16:0) => 2-MLCL(16:0/16:0/16:0/0:0)
13. 2-MLCL(16:0/16:0/16:0/0:0) => 2-MLCL(16:0/16:0/16:0/0:0) (the change is not specified)
14. 2-MLCL(16:0/16:0/16:0/0:0) => CL(14:1(9Z)/16:1(11Z)/18:1(9Z)/22:0); catalyst: transacylase Taz1p (CENPK1137D_1833)

References
PMID 8196651, PMID 7961476, PMID 15210723, PMID 7476212, PMID 8789261, PMID 9169874, PMID 11544256, PMID 8196765, PMID 24374639, PMID 7608137, PMID 1332308, PMID 8972579, PMID 8203164

Pathway: Cardiolipin Biosynthesis CL(14:1(9Z)/16:1(11Z)/18:1(9Z)/22:0) (SMP0010299, PW011157)